A KEGG organism pathway
Organism: Bacillus cereus FRI-35 (Prokaryotes > Bacteria > Bacilli > Bacillus)
Projected from a reference pathway through KEGG orthologs, so not all of it need apply to this organism.

Reaction sequence 1
1. Acetyl-[acyl-carrier protein] + Malonyl-[acyl-carrier protein] => Acetoacetyl-[acp]. Acetyl-[acyl-carrier protein] + Malonyl-[acyl-carrier protein] <=> Acetoacetyl-[acp] + CO2 + Acyl-carrier protein (R04355, EC 2.3.1.179). Catalysed by 3-oxoacyl-[acyl-carrier-protein] synthase II: BCK_02465.
2. Acetoacetyl-[acp] <=> (3R)-3-Hydroxybutanoyl-[acyl-carrier protein]. (3R)-3-Hydroxybutanoyl-[acyl-carrier protein] + NADP+ <=> Acetoacetyl-[acp] + NADPH + H+ (R04533, EC 1.1.1.100). Catalysed by 3-oxoacyl-[acyl-carrier protein] reductase: fabG (BCK_12090), fabG (BCK_15995), fabG (BCK_16315), fabG (BCK_17485), BCK_18490, BCK_19045, BCK_25350.
3. (3R)-3-Hydroxybutanoyl-[acyl-carrier protein] <=> But-2-enoyl-[acyl-carrier protein]. (3R)-3-Hydroxybutanoyl-[acyl-carrier protein] <=> But-2-enoyl-[acyl-carrier protein] + H2O (R04428, EC 4.2.1.59). Catalysed by 3-hydroxyacyl-[acyl-carrier-protein] dehydratase: fabZ (BCK_08970), BCK_20380.
4. But-2-enoyl-[acyl-carrier protein] <=> Butyryl-[acp]. Butyryl-[acp] + NAD+ <=> But-2-enoyl-[acyl-carrier protein] + NADH + H+ (R04429, EC 1.3.1.9). Catalysed by enoyl-[acyl-carrier protein] reductase I: BCK_02255. Alternatively: Butyryl-[acp] + NADP+ <=> But-2-enoyl-[acyl-carrier protein] + NADPH + H+ (R04430, EC 1.3.1.10). Catalysed by enoyl-[acyl-carrier protein] reductase I: BCK_02255.
5. Butyryl-[acp] + Malonyl-[acyl-carrier protein] => 3-Oxohexanoyl-[acp]. Butyryl-[acp] + Malonyl-[acyl-carrier protein] <=> 3-Oxohexanoyl-[acp] + CO2 + Acyl-carrier protein (R04952, EC 2.3.1.179). Catalysed by 3-oxoacyl-[acyl-carrier-protein] synthase II: BCK_02465.
6. 3-Oxohexanoyl-[acp] <=> (3R)-3-Hydroxyhexanoyl-[acyl-carrier protein]. (3R)-3-Hydroxyhexanoyl-[acyl-carrier protein] + NADP+ <=> 3-Oxohexanoyl-[acp] + NADPH + H+ (R04953, EC 1.1.1.100). Catalysed by 3-oxoacyl-[acyl-carrier protein] reductase: fabG, BCK_18490, BCK_19045, BCK_25350.
7. (3R)-3-Hydroxyhexanoyl-[acyl-carrier protein] <=> trans-Hex-2-enoyl-[acp]. (3R)-3-Hydroxyhexanoyl-[acyl-carrier protein] <=> trans-Hex-2-enoyl-[acp] + H2O (R04954, EC 4.2.1.59). Catalysed by 3-hydroxyacyl-[acyl-carrier-protein] dehydratase: fabZ, BCK_20380.
8. trans-Hex-2-enoyl-[acp] <=> Hexanoyl-[acp]. Hexanoyl-[acp] + NAD+ <=> trans-Hex-2-enoyl-[acp] + NADH + H+ (R04955, EC 1.3.1.9). Catalysed by enoyl-[acyl-carrier protein] reductase I: BCK_02255. Alternatively: Hexanoyl-[acp] + NADP+ <=> trans-Hex-2-enoyl-[acp] + NADPH + H+ (R04956, EC 1.3.1.10). Catalysed by enoyl-[acyl-carrier protein] reductase I: BCK_02255.
9. Hexanoyl-[acp] + Malonyl-[acyl-carrier protein] => 3-Oxooctanoyl-[acp]. Hexanoyl-[acp] + Malonyl-[acyl-carrier protein] <=> 3-Oxooctanoyl-[acp] + CO2 + Acyl-carrier protein (R04957, EC 2.3.1.179). Catalysed by 3-oxoacyl-[acyl-carrier-protein] synthase II: BCK_02465.
10. 3-Oxooctanoyl-[acp] <=> (3R)-3-Hydroxyoctanoyl-[acyl-carrier protein]. (3R)-3-Hydroxyoctanoyl-[acyl-carrier protein] + NADP+ <=> 3-Oxooctanoyl-[acp] + NADPH + H+ (R04536, EC 1.1.1.100). Catalysed by 3-oxoacyl-[acyl-carrier protein] reductase: fabG, BCK_18490, BCK_19045, BCK_25350.
11. (3R)-3-Hydroxyoctanoyl-[acyl-carrier protein] <=> trans-Oct-2-enoyl-[acp]. (3R)-3-Hydroxyoctanoyl-[acyl-carrier protein] <=> trans-Oct-2-enoyl-[acp] + H2O (R04537, EC 4.2.1.59). Catalysed by 3-hydroxyacyl-[acyl-carrier-protein] dehydratase: fabZ, BCK_20380.
12. trans-Oct-2-enoyl-[acp] <=> Octanoyl-[acp]. Octanoyl-[acp] + NAD+ <=> trans-Oct-2-enoyl-[acp] + NADH + H+ (R04958, EC 1.3.1.9). Catalysed by enoyl-[acyl-carrier protein] reductase I: BCK_02255. Alternatively: Octanoyl-[acp] + NADP+ <=> trans-Oct-2-enoyl-[acp] + NADPH + H+ (R04959, EC 1.3.1.10). Catalysed by enoyl-[acyl-carrier protein] reductase I: BCK_02255.
13. Octanoyl-[acp] + Malonyl-[acyl-carrier protein] => 3-Oxodecanoyl-[acp]. Octanoyl-[acp] + Malonyl-[acyl-carrier protein] <=> 3-Oxodecanoyl-[acp] + CO2 + Acyl-carrier protein (R04960, EC 2.3.1.179). Catalysed by 3-oxoacyl-[acyl-carrier-protein] synthase II: BCK_02465.
14. 3-Oxodecanoyl-[acp] <=> (3R)-3-Hydroxydecanoyl-[acyl-carrier protein]. (3R)-3-Hydroxydecanoyl-[acyl-carrier protein] + NADP+ <=> 3-Oxodecanoyl-[acp] + NADPH (R04534, EC 1.1.1.100). Catalysed by 3-oxoacyl-[acyl-carrier protein] reductase: fabG, BCK_18490, BCK_19045, BCK_25350.
15. (3R)-3-Hydroxydecanoyl-[acyl-carrier protein] <=> trans-Dec-2-enoyl-[acp]. (3R)-3-Hydroxydecanoyl-[acyl-carrier protein] <=> trans-Dec-2-enoyl-[acp] + H2O (R04535, EC 4.2.1.59). Catalysed by 3-hydroxyacyl-[acyl-carrier-protein] dehydratase: fabZ, BCK_20380.
16. trans-Dec-2-enoyl-[acp] <=> Decanoyl-[acp]. Decanoyl-[acp] + NAD+ <=> trans-Dec-2-enoyl-[acp] + NADH + H+ (R04961, EC 1.3.1.9). Catalysed by enoyl-[acyl-carrier protein] reductase I: BCK_02255. Alternatively: Decanoyl-[acp] + NADP+ <=> trans-Dec-2-enoyl-[acp] + NADPH + H+ (R04962, EC 1.3.1.10). Catalysed by enoyl-[acyl-carrier protein] reductase I: BCK_02255.
17. Decanoyl-[acp] + Malonyl-[acyl-carrier protein] => 3-Oxododecanoyl-[acp]. Decanoyl-[acp] + Malonyl-[acyl-carrier protein] <=> 3-Oxododecanoyl-[acp] + CO2 + Acyl-carrier protein (R04963, EC 2.3.1.179). Catalysed by 3-oxoacyl-[acyl-carrier-protein] synthase II: BCK_02465.
18. 3-Oxododecanoyl-[acp] <=> (3R)-3-Hydroxydodecanoyl-[acyl-carrier protein]. (3R)-3-Hydroxydodecanoyl-[acyl-carrier protein] + NADP+ <=> 3-Oxododecanoyl-[acp] + NADPH + H+ (R04964, EC 1.1.1.100). Catalysed by 3-oxoacyl-[acyl-carrier protein] reductase: fabG, BCK_18490, BCK_19045, BCK_25350.
19. (3R)-3-Hydroxydodecanoyl-[acyl-carrier protein] <=> trans-Dodec-2-enoyl-[acp]. (3R)-3-Hydroxydodecanoyl-[acyl-carrier protein] <=> trans-Dodec-2-enoyl-[acp] + H2O (R04965, EC 4.2.1.59). Catalysed by 3-hydroxyacyl-[acyl-carrier-protein] dehydratase: fabZ, BCK_20380.
20. trans-Dodec-2-enoyl-[acp] <=> Dodecanoyl-[acyl-carrier protein]. Dodecanoyl-[acyl-carrier protein] + NAD+ <=> trans-Dodec-2-enoyl-[acp] + NADH + H+ (R04724, EC 1.3.1.9). Catalysed by enoyl-[acyl-carrier protein] reductase I: BCK_02255. Alternatively: Dodecanoyl-[acyl-carrier protein] + NADP+ <=> trans-Dodec-2-enoyl-[acp] + NADPH + H+ (R04725, EC 1.3.1.10). Catalysed by enoyl-[acyl-carrier protein] reductase I: BCK_02255.
21. Dodecanoyl-[acyl-carrier protein] + Malonyl-[acyl-carrier protein] => 3-Oxotetradecanoyl-[acp]. Dodecanoyl-[acyl-carrier protein] + Malonyl-[acyl-carrier protein] <=> 3-Oxotetradecanoyl-[acp] + CO2 + Acyl-carrier protein (R04726, EC 2.3.1.179). Catalysed by 3-oxoacyl-[acyl-carrier-protein] synthase II: BCK_02465.
22. 3-Oxotetradecanoyl-[acp] <=> (3R)-3-Hydroxytetradecanoyl-[acyl-carrier protein]. (3R)-3-Hydroxytetradecanoyl-[acyl-carrier protein] + NADP+ <=> 3-Oxotetradecanoyl-[acp] + NADPH + H+ (R04566, EC 1.1.1.100). Catalysed by 3-oxoacyl-[acyl-carrier protein] reductase: fabG, BCK_18490, BCK_19045, BCK_25350.
23. (3R)-3-Hydroxytetradecanoyl-[acyl-carrier protein] <=> trans-Tetradec-2-enoyl-[acp]. (3R)-3-Hydroxytetradecanoyl-[acyl-carrier protein] <=> trans-Tetradec-2-enoyl-[acp] + H2O (R04568, EC 4.2.1.59). Catalysed by 3-hydroxyacyl-[acyl-carrier-protein] dehydratase: fabZ, BCK_20380.
24. trans-Tetradec-2-enoyl-[acp] <=> Tetradecanoyl-[acp]. Tetradecanoyl-[acp] + NAD+ <=> trans-Tetradec-2-enoyl-[acp] + NADH + H+ (R04966, EC 1.3.1.9). Catalysed by enoyl-[acyl-carrier protein] reductase I: BCK_02255. Alternatively: Tetradecanoyl-[acp] + NADP+ <=> trans-Tetradec-2-enoyl-[acp] + NADPH + H+ (R04967, EC 1.3.1.10). Catalysed by enoyl-[acyl-carrier protein] reductase I: BCK_02255.
25. Tetradecanoyl-[acp] + Malonyl-[acyl-carrier protein] => 3-Oxohexadecanoyl-[acp]. Tetradecanoyl-[acp] + Malonyl-[acyl-carrier protein] <=> 3-Oxohexadecanoyl-[acp] + CO2 + Acyl-carrier protein (R04968, EC 2.3.1.179). Catalysed by 3-oxoacyl-[acyl-carrier-protein] synthase II: BCK_02465.
26. 3-Oxohexadecanoyl-[acp] <=> (3R)-3-Hydroxypalmitoyl-[acyl-carrier protein]. (3R)-3-Hydroxypalmitoyl-[acyl-carrier protein] + NADP+ <=> 3-Oxohexadecanoyl-[acp] + NADPH + H+ (R04543, EC 1.1.1.100). Catalysed by 3-oxoacyl-[acyl-carrier protein] reductase: fabG, BCK_18490, BCK_19045, BCK_25350.
27. (3R)-3-Hydroxypalmitoyl-[acyl-carrier protein] <=> trans-Hexadec-2-enoyl-[acp]. (3R)-3-Hydroxypalmitoyl-[acyl-carrier protein] <=> trans-Hexadec-2-enoyl-[acp] + H2O (R04544, EC 4.2.1.59). Catalysed by 3-hydroxyacyl-[acyl-carrier-protein] dehydratase: fabZ, BCK_20380.
28. trans-Hexadec-2-enoyl-[acp] <=> Hexadecanoyl-[acp]. Hexadecanoyl-[acp] + NAD+ <=> trans-Hexadec-2-enoyl-[acp] + NADH + H+ (R04969, EC 1.3.1.9). Catalysed by enoyl-[acyl-carrier protein] reductase I: BCK_02255. Alternatively: Hexadecanoyl-[acp] + NADP+ <=> trans-Hexadec-2-enoyl-[acp] + NADPH + H+ (R04970, EC 1.3.1.10). Catalysed by enoyl-[acyl-carrier protein] reductase I: BCK_02255.

Reaction sequence 2 (genes listed for only part of it)
1. Acetyl-CoA <=> Malonyl-CoA. ATP + Acetyl-CoA + HCO3- <=> ADP + Orthophosphate + Malonyl-CoA (R00742, EC 6.4.1.2). Catalysed by acetyl-CoA carboxylase, biotin carboxylase subunit: BCK_14265, BCK_22110; acetyl-CoA carboxylase carboxyl transferase subunit alpha: BCK_12220; acetyl-CoA carboxylase carboxyl transferase subunit beta: BCK_12215; acetyl-CoA carboxylase biotin carboxyl carrier protein: BCK_14260, BCK_22105.
2. Malonyl-CoA => Malonyl-[acyl-carrier protein]. Malonyl-CoA + Acyl-carrier protein <=> CoA + Malonyl-[acyl-carrier protein] (R01626, EC 2.3.1.39). Catalysed by [acyl-carrier-protein] S-malonyltransferase: BCK_15990.
3. From the substrate of step 1: Acetyl-CoA => Acetyl-[acyl-carrier protein]. Reaction R01624. No gene is listed for this step.
4. Acetyl-[acyl-carrier protein] + Malonyl-[acyl-carrier protein] => Acetoacetyl-[acp]. Reaction R04355 (BCK_02465), as in step 1 of reaction sequence 1.
* Alternative to steps 3-4: Acetyl-CoA + Malonyl-[acyl-carrier protein] => Acetoacetyl-[acp]. Acetyl-CoA + Malonyl-[acyl-carrier protein] <=> Acetoacetyl-[acp] + CoA + CO2 (R10707, EC 2.3.1.180). Catalysed by 3-oxoacyl-[acyl-carrier-protein] synthase III: BCK_02470, BCK_25440.

Further reactions
* Hexadecanoic acid => Palmitoyl-CoA. ATP + Hexadecanoic acid + CoA <=> AMP + Palmitoyl-CoA + Diphosphate (R01280, EC 6.2.1.3). Catalysed by long-chain-fatty-acid---CoA ligase: BCK_02870, BCK_12600.
* Acyl-[acyl-carrier protein] + Malonyl-[acyl-carrier protein] => 3-Oxoacyl-[acyl-carrier protein]. Acyl-[acyl-carrier protein] + Malonyl-[acyl-carrier protein] <=> 3-Oxoacyl-[acyl-carrier protein] + CO2 + Acyl-carrier protein (R02768, EC 2.3.1.179). Catalysed by 3-oxoacyl-[acyl-carrier-protein] synthase II: BCK_02465.
* 3-Oxoacyl-[acyl-carrier protein] <=> (3R)-3-Hydroxyacyl-[acyl-carrier protein]. (3R)-3-Hydroxyacyl-[acyl-carrier protein] + NADP+ <=> 3-Oxoacyl-[acyl-carrier protein] + NADPH + H+ (R02767, EC 1.1.1.100). Catalysed by 3-oxoacyl-[acyl-carrier protein] reductase: fabG, BCK_18490, BCK_19045, BCK_25350.
* (3R)-3-Hydroxyacyl-[acyl-carrier protein] <=> trans-2,3-Dehydroacyl-[acyl-carrier protein]. (3R)-3-Hydroxyacyl-[acyl-carrier protein] <=> trans-2,3-Dehydroacyl-[acyl-carrier protein] + H2O (R10208, EC 4.2.1.59). Catalysed by 3-hydroxyacyl-[acyl-carrier-protein] dehydratase: fabZ, BCK_20380.
* trans-2,3-Dehydroacyl-[acyl-carrier protein] <=> Acyl-[acyl-carrier protein]. Acyl-[acyl-carrier protein] + NAD+ <=> trans-2,3-Dehydroacyl-[acyl-carrier protein] + NADH + H+ (R01403, EC 1.3.1.9). Catalysed by enoyl-[acyl-carrier protein] reductase I: BCK_02255.
* trans-2,3-Dehydroacyl-[acyl-carrier protein] <=> Acyl-[acyl-carrier protein]. Acyl-[acyl-carrier protein] + NADP+ <=> trans-2,3-Dehydroacyl-[acyl-carrier protein] + NADPH + H+ (R01404, EC 1.3.1.10). Catalysed by enoyl-[acyl-carrier protein] reductase I: BCK_02255.
* Hexadecanoyl-[acp] + Malonyl-[acyl-carrier protein] => 3-Oxostearoyl-[acp]. Hexadecanoyl-[acp] + Malonyl-[acyl-carrier protein] <=> 3-Oxostearoyl-[acp] + Acyl-carrier protein + CO2 (R07762, EC 2.3.1.179). Catalysed by 3-oxoacyl-[acyl-carrier-protein] synthase II: BCK_02465.
* 3-Oxostearoyl-[acp] <=> (3R)-3-Hydroxyoctadecanoyl-[acyl-carrier protein]. 3-Oxostearoyl-[acp] + NADPH + H+ <=> (3R)-3-Hydroxyoctadecanoyl-[acyl-carrier protein] + NADP+ (R07763, EC 1.1.1.100). Catalysed by 3-oxoacyl-[acyl-carrier protein] reductase: fabG, BCK_18490, BCK_19045, BCK_25350.
* (3R)-3-Hydroxyoctadecanoyl-[acyl-carrier protein] <=> (2E)-Octadecenoyl-[acp]. (3R)-3-Hydroxyoctadecanoyl-[acyl-carrier protein] <=> (2E)-Octadecenoyl-[acp] + H2O (R07764, EC 2.3.1.-, 4.2.1.-). Catalysed by 3-hydroxyacyl-[acyl-carrier-protein] dehydratase: fabZ, BCK_20380.
* (2E)-Octadecenoyl-[acp] <=> Octadecanoyl-[acyl-carrier protein]. (2E)-Octadecenoyl-[acp] + NADH + H+ <=> Octadecanoyl-[acyl-carrier protein] + NAD+ (R07765, EC 1.3.1.9). Catalysed by enoyl-[acyl-carrier protein] reductase I: BCK_02255.
* Long-chain fatty acid => Long-chain acyl-CoA. ATP + Long-chain fatty acid + CoA <=> AMP + Diphosphate + Long-chain acyl-CoA (R00390, EC 6.2.1.3). Catalysed by long-chain-fatty-acid---CoA ligase: BCK_02870, BCK_12600.

Other genes on the map
* acpP (BCK_16000): acyl carrier protein [K02078]

Compounds on the reference map, across all species
Acetyl-CoA; Malonyl-CoA; Palmitoyl-CoA; Acyl-[acyl-carrier protein]; Acyl-carrier protein; Hexadecanoic acid; Malonate; Long-chain fatty acid; 3-Oxoacyl-[acyl-carrier protein]; trans-2,3-Dehydroacyl-[acyl-carrier protein]; (9Z)-Octadecenoic acid; Oleoyl-[acyl-carrier protein]; Malonyl-[acyl-carrier protein]; (3R)-3-Hydroxyacyl-[acyl-carrier protein]; Octadecanoic acid; Decanoic acid; Dodecanoic acid; Long-chain acyl-CoA; Acetyl-[acyl-carrier protein]; Octadecanoyl-[acyl-carrier protein]; cis-Dec-3-enoyl-[acp]; But-2-enoyl-[acyl-carrier protein]; (3R)-3-Hydroxybutanoyl-[acyl-carrier protein]; (3R)-3-Hydroxydecanoyl-[acyl-carrier protein]; (3R)-3-Hydroxyoctanoyl-[acyl-carrier protein]; (3R)-3-Hydroxypalmitoyl-[acyl-carrier protein]; (3R)-3-Hydroxytetradecanoyl-[acyl-carrier protein]; Dodecanoyl-[acyl-carrier protein]; Acetoacetyl-[acp]; Butyryl-[acp]; 3-Oxohexanoyl-[acp]; (3R)-3-Hydroxyhexanoyl-[acyl-carrier protein]; trans-Hex-2-enoyl-[acp]; Hexanoyl-[acp]; 3-Oxooctanoyl-[acp]; trans-Oct-2-enoyl-[acp]; Octanoyl-[acp]; 3-Oxodecanoyl-[acp]; trans-Dec-2-enoyl-[acp]; Decanoyl-[acp]; 3-Oxododecanoyl-[acp]; (3R)-3-Hydroxydodecanoyl-[acyl-carrier protein]; trans-Dodec-2-enoyl-[acp]; 3-Oxotetradecanoyl-[acp]; trans-Tetradec-2-enoyl-[acp]; Tetradecanoyl-[acp]; 3-Oxohexadecanoyl-[acp]; trans-Hexadec-2-enoyl-[acp]; Hexadecanoyl-[acp]; Octanoic acid; Tetradecanoic acid; (9Z)-Hexadecenoic acid; 3-Oxostearoyl-[acp]; (3R)-3-Hydroxyoctadecanoyl-[acyl-carrier protein]; (2E)-Octadecenoyl-[acp]; Hexadecenoyl-[acyl-carrier protein]; Long-chain acyl-[acyl-carrier protein]; n-7 Unsaturated acyl-[acyl-carrier protein]

Name of this pathway: Fatty acid biosynthesis - Bacillus cereus FRI-35
KEGG pathway bcer00061
Class: Metabolism > Lipid metabolism

Modules complete in this genome
* beta-Oxidation, acyl-CoA synthesis (M00086)
* Fatty acid biosynthesis, initiation (M00082)
* Fatty acid biosynthesis, elongation (M00083)

Related pathways
* Citrate cycle (TCA cycle); Fatty acid degradation; beta-Alanine metabolism; Glycerolipid metabolism; Glycerophospholipid metabolism; Pyruvate metabolism; Lipoic acid metabolism
